A KEGG organism pathway
Organism: Helicobacter pylori Shi112 (Prokaryotes > Bacteria > Campylobacterota > Helicobacter)
Derived from the reference map by orthology, which does not show that the pathway is active here.

## Reaction sequence 1
1. IMP => Xanthosine 5'-phosphate. IMP + NAD+ + H2O <=> Xanthosine 5'-phosphate + NADH + H+ (R01130, EC 1.1.1.205). Catalysed by IMP dehydrogenase: HPSH112_02840.
2. Xanthosine 5'-phosphate => GMP. ATP + Xanthosine 5'-phosphate + Ammonia <=> AMP + Diphosphate + GMP (R01230, EC 6.3.5.2). Catalysed by GMP synthase (glutamine-hydrolysing): guaA (HPSH112_05170). Alternatively: ATP + Xanthosine 5'-phosphate + L-Glutamine + H2O <=> AMP + Diphosphate + GMP + L-Glutamate (R01231, EC 6.3.5.2). Catalysed by GMP synthase (glutamine-hydrolysing): guaA.
3. GMP <=> GDP. ATP + GMP <=> ADP + GDP (R00332, EC 2.7.4.8). Catalysed by guanylate kinase: gmk (HPSH112_01895).
4. GDP <=> GTP. ATP + GDP <=> ADP + GTP (R00330, EC 2.7.4.6). Catalysed by nucleoside-diphosphate kinase: ndk (HPSH112_01040).

## Reaction sequence 2
1. IMP => N6-(1,2-Dicarboxyethyl)-AMP. GTP + IMP + L-Aspartate <=> GDP + Orthophosphate + N6-(1,2-Dicarboxyethyl)-AMP (R01135, EC 6.3.4.4). Catalysed by adenylosuccinate synthase: HPSH112_01575.
2. N6-(1,2-Dicarboxyethyl)-AMP => AMP. N6-(1,2-Dicarboxyethyl)-AMP <=> Fumarate + AMP (R01083, EC 4.3.2.2). Catalysed by adenylosuccinate lyase: HPSH112_05505.
3. AMP <=> ADP. ATP + AMP <=> 2 ADP (R00127, EC 2.7.4.3). Catalysed by adenylate kinase: adk (HPSH112_03935).
4. ADP <=> ATP. ATP + NDP <=> ADP + Nucleoside triphosphate (R00331, EC 2.7.4.6). Catalysed by nucleoside-diphosphate kinase: ndk.

## Reaction sequence 3
1. ADP => dADP. dADP + Thioredoxin disulfide + H2O <=> Thioredoxin + ADP (R02017, EC 1.17.4.1). Catalysed by ribonucleoside-diphosphate reductase alpha chain: HPSH112_03615; ribonucleoside-diphosphate reductase beta chain: nrdF (HPSH112_05390).
2. dADP <=> dATP. ATP + dADP <=> ADP + dATP (R01137, EC 2.7.4.6). Catalysed by nucleoside-diphosphate kinase: ndk.
3. New starting compound: GDP => dGDP. dGDP + Thioredoxin disulfide + H2O <=> GDP + Thioredoxin (R02019, EC 1.17.4.1). Catalysed by ribonucleoside-diphosphate reductase alpha chain: HPSH112_03615; ribonucleoside-diphosphate reductase beta chain: nrdF.
4. dGDP <=> dGTP. ATP + dGDP <=> ADP + dGTP (R01857, EC 2.7.4.6). Catalysed by nucleoside-diphosphate kinase: ndk.
5. New starting compound: CDP => dCDP. dCDP + Thioredoxin disulfide + H2O <=> Thioredoxin + CDP (R02024, EC 1.17.4.1). Catalysed by ribonucleoside-diphosphate reductase alpha chain: HPSH112_03615; ribonucleoside-diphosphate reductase beta chain: nrdF.
6. dCDP => dCTP. ATP + dCDP <=> ADP + dCTP (R02326, EC 2.7.4.6). Catalysed by nucleoside-diphosphate kinase: ndk.
7. New starting compound: UDP => dUDP. dUDP + Thioredoxin disulfide + H2O <=> Thioredoxin + UDP (R02018, EC 1.17.4.1). Catalysed by ribonucleoside-diphosphate reductase alpha chain: HPSH112_03615; ribonucleoside-diphosphate reductase beta chain: nrdF.
8. dUDP => dUTP. ATP + dUDP <=> ADP + dUTP (R02331, EC 2.7.4.6). Catalysed by nucleoside-diphosphate kinase: ndk.

## Reaction sequence 4 (genes listed for only part of it)
1. GMP => Guanosine. GMP + H2O <=> Guanosine + Orthophosphate (R01227, EC 3.1.3.5). Catalysed by 5'/3'-nucleotidase: surE (HPSH112_04830).
2. Guanosine <=> Guanine. Guanosine + Orthophosphate <=> Guanine + alpha-D-Ribose 1-phosphate (R02147, EC 2.4.2.1). Catalysed by purine-nucleoside phosphorylase: HPSH112_05865.
3. Guanine => Xanthine. Reaction R01676. No gene is listed for this step.
4. Xanthine => Urate. Reaction R02103 or R02107. No gene is listed for this step.

## Further reactions
- 5-Phosphoribosylamine => 5'-Phosphoribosylglycinamide. ATP + 5-Phosphoribosylamine + Glycine <=> ADP + Orthophosphate + 5'-Phosphoribosylglycinamide (R04144, EC 6.3.4.13). Catalysed by phosphoribosylamine---glycine ligase: HPSH112_06070.
- 1-(5'-Phosphoribosyl)-5-amino-4-(N-succinocarboxamide)-imidazole <=> 1-(5'-Phosphoribosyl)-5-amino-4-imidazolecarboxamide. 1-(5'-Phosphoribosyl)-5-amino-4-(N-succinocarboxamide)-imidazole <=> Fumarate + 1-(5'-Phosphoribosyl)-5-amino-4-imidazolecarboxamide (R04559, EC 4.3.2.2). Catalysed by adenylosuccinate lyase: HPSH112_05505.
- IMP => Inosine. IMP + H2O <=> Inosine + Orthophosphate (R01126, EC 3.1.3.5). Catalysed by 5'/3'-nucleotidase: surE.
- AMP => Adenosine. AMP + H2O <=> Adenosine + Orthophosphate (R00183, EC 3.1.3.5). Catalysed by 5'/3'-nucleotidase: surE.
- Inosine <=> Hypoxanthine. Inosine + Orthophosphate <=> Hypoxanthine + alpha-D-Ribose 1-phosphate (R01863, EC 2.4.2.1). Catalysed by purine-nucleoside phosphorylase: HPSH112_05865.
- D-Ribose 5-phosphate => 5-Phospho-alpha-D-ribose 1-diphosphate. ATP + D-Ribose 5-phosphate <=> AMP + 5-Phospho-alpha-D-ribose 1-diphosphate (R01049, EC 2.7.6.1). Catalysed by ribose-phosphate pyrophosphokinase: HPSH112_03290.
- 1-(5'-Phosphoribosyl)-5-amino-4-imidazolecarboxamide <=> 5-Amino-4-imidazolecarboxyamide. 1-(5'-Phosphoribosyl)-5-amino-4-imidazolecarboxamide + Diphosphate <=> 5-Amino-4-imidazolecarboxyamide + 5-Phospho-alpha-D-ribose 1-diphosphate (R04378, EC 2.4.2.7). Catalysed by adenine phosphoribosyltransferase: HPSH112_04170.
- Adenine <=> Deoxyadenosine. Deoxyadenosine + Orthophosphate <=> Adenine + 2-Deoxy-D-ribose 1-phosphate (R02557, EC 2.4.2.1). Catalysed by purine-nucleoside phosphorylase: HPSH112_05865.
- dAMP <=> dADP. ATP + dAMP <=> ADP + dADP (R01547, EC 2.7.4.3). Catalysed by adenylate kinase: adk.
- dAMP <=> Deoxyadenosine. dAMP + H2O <=> Deoxyadenosine + Orthophosphate (R02088, EC 3.1.3.5). Catalysed by 5'/3'-nucleotidase: surE.
- Deoxyinosine <=> Hypoxanthine. Deoxyinosine + Orthophosphate <=> Hypoxanthine + 2-Deoxy-D-ribose 1-phosphate (R02748, EC 2.4.2.1). Catalysed by purine-nucleoside phosphorylase: HPSH112_05865.
- AMP <=> Adenine. AMP + Diphosphate <=> Adenine + 5-Phospho-alpha-D-ribose 1-diphosphate (R00190, EC 2.4.2.7). Catalysed by adenine phosphoribosyltransferase: HPSH112_04170.
- Adenosine <=> Adenine. Adenosine + Orthophosphate <=> Adenine + alpha-D-Ribose 1-phosphate (R01561, EC 2.4.2.1). Catalysed by purine-nucleoside phosphorylase: HPSH112_05865.
- Xanthine => Xanthosine 5'-phosphate. Xanthosine 5'-phosphate + Diphosphate <=> Xanthine + 5-Phospho-alpha-D-ribose 1-diphosphate (R02142, EC 2.4.2.22). Catalysed by xanthine phosphoribosyltransferase: HPSH112_03330.
- Xanthosine 5'-phosphate => Xanthosine. Xanthosine 5'-phosphate + H2O <=> Xanthosine + Orthophosphate (R02719, EC 3.1.3.5). Catalysed by 5'/3'-nucleotidase: surE.
- Xanthosine <=> Xanthine. Xanthosine + Orthophosphate <=> Xanthine + alpha-D-Ribose 1-phosphate (R02297, EC 2.4.2.1). Catalysed by purine-nucleoside phosphorylase: HPSH112_05865.
- Urea => HCO3- + Ammonia. Urea + 2 H2O <=> HCO3- + 2 Ammonia (R13420, EC 3.5.1.5). Catalysed by urease subunit alpha: ureB (HPSH112_00350); urease subunit gamma/beta: HPSH112_00355.
- ADP => P1,P4-Bis(5'-adenosyl)tetraphosphate. ADP + ATP <=> Orthophosphate + P1,P4-Bis(5'-adenosyl)tetraphosphate (R00126, EC 2.7.7.53). Catalysed by ATP adenylyltransferase: HPSH112_03300.
- GMP => IMP. IMP + Ammonia + NADP+ <=> GMP + NADPH + H+ (R01134, EC 1.7.1.7). Catalysed by GMP reductase: HPSH112_02725.
- Guanine => GMP. GMP + Diphosphate <=> Guanine + 5-Phospho-alpha-D-ribose 1-diphosphate (R01229, EC 2.4.2.22). Catalysed by xanthine phosphoribosyltransferase: HPSH112_03330.
- dGMP <=> Deoxyguanosine. dGMP + H2O <=> Deoxyguanosine + Orthophosphate (R01968, EC 3.1.3.5). Catalysed by 5'/3'-nucleotidase: surE.
- dGMP <=> dGDP. ATP + dGMP <=> ADP + dGDP (R02090, EC 2.7.4.8). Catalysed by guanylate kinase: gmk.
- N6-Succino-2-amino-2'-deoxyadenylate => dZMP. N6-Succino-2-amino-2'-deoxyadenylate <=> dZMP + Fumarate (R12851, EC 4.3.2.2). Catalysed by adenylosuccinate lyase: HPSH112_05505.
- dZMP => dZDP. dZMP + ATP <=> dZDP + ADP (R12852, EC 2.7.4.8). Catalysed by guanylate kinase: gmk.
- dZDP => dZTP. dZDP + ATP <=> dZTP + ADP (R12853, EC 2.7.4.6). Catalysed by nucleoside-diphosphate kinase: ndk.
- Deoxyguanosine <=> Guanine. Deoxyguanosine + Orthophosphate <=> Guanine + 2-Deoxy-D-ribose 1-phosphate (R01969, EC 2.4.2.1). Catalysed by purine-nucleoside phosphorylase: HPSH112_05865.
- GTP => Guanosine 3'-diphosphate 5'-triphosphate. ATP + GTP <=> AMP + Guanosine 3'-diphosphate 5'-triphosphate (R00429, EC 2.7.6.5). Catalysed by GTP diphosphokinase / guanosine-3',5'-bis(diphosphate) 3'-diphosphatase: HPSH112_03120.
- Guanosine 3'-diphosphate 5'-triphosphate <=> Guanosine 3',5'-bis(diphosphate). Guanosine 3'-diphosphate 5'-triphosphate + H2O <=> Guanosine 3',5'-bis(diphosphate) + Orthophosphate (R03409, EC 3.6.1.11, 3.6.1.40). Catalysed by exopolyphosphatase / guanosine-5'-triphosphate,3'-diphosphate pyrophosphatase: HPSH112_01690.
- Guanosine 3',5'-bis(diphosphate) <=> GDP. Guanosine 3',5'-bis(diphosphate) + H2O <=> GDP + Diphosphate (R00336, EC 3.1.7.2). Catalysed by GTP diphosphokinase / guanosine-3',5'-bis(diphosphate) 3'-diphosphatase: HPSH112_03120.
- IDP <=> ITP. ATP + IDP <=> ADP + ITP (R00722, EC 2.7.4.6). Catalysed by nucleoside-diphosphate kinase: ndk.
- alpha-D-Ribose 1-phosphate <=> D-Ribose 5-phosphate (R01057, EC 5.4.2.2, 5.4.2.7). Catalysed by phosphopentomutase: HPSH112_05870; phosphomannomutase / phosphoglucomutase: HPSH112_06380.
- dIDP <=> dITP. ATP + dIDP <=> ADP + dITP (R03530, EC 2.7.4.6). Catalysed by nucleoside-diphosphate kinase: ndk.
- 2',3'-Cyclic AMP => 3'-AMP. 2',3'-Cyclic AMP + H2O <=> 3'-AMP (R03537, EC 3.1.4.16). Catalysed by 2',3'-cyclic-nucleotide 2'-phosphodiesterase / 3'-nucleotidase: HPSH112_00500.
- 3'-AMP => Adenosine. 3'-AMP + H2O <=> Adenosine + Orthophosphate (R01562, EC 3.1.3.6). Catalysed by 2',3'-cyclic-nucleotide 2'-phosphodiesterase / 3'-nucleotidase: HPSH112_00500; 5'/3'-nucleotidase: surE.
- 2',3'-Cyclic GMP => Guanosine 3'-phosphate. 2',3'-Cyclic GMP + H2O <=> Guanosine 3'-phosphate (R05135, EC 3.1.4.16). Catalysed by 2',3'-cyclic-nucleotide 2'-phosphodiesterase / 3'-nucleotidase: HPSH112_00500.
- Guanosine 3'-phosphate => Guanosine. Guanosine 3'-phosphate + H2O <=> Guanosine + Orthophosphate (R02148, EC 3.1.3.6). Catalysed by 2',3'-cyclic-nucleotide 2'-phosphodiesterase / 3'-nucleotidase: HPSH112_00500; 5'/3'-nucleotidase: surE.
- Adenylyl sulfate => P1,P4-Bis(5'-adenosyl)tetraphosphate. Adenylyl sulfate + ATP <=> Sulfate + P1,P4-Bis(5'-adenosyl)tetraphosphate (R01618, EC 2.7.7.53). Catalysed by ATP adenylyltransferase: HPSH112_03300.

Name of this pathway: Purine metabolism - Helicobacter pylori Shi112
KEGG pathway hhp00230
Class: Metabolism > Nucleotide metabolism

## Modules complete in this genome
- Adenine ribonucleotide biosynthesis, IMP => ADP,ATP (M00049)
- Guanine ribonucleotide biosynthesis, IMP => GDP,GTP (M00050)
- Deoxyribonucleotide biosynthesis, ADP/GDP/CDP/UDP => dATP/dGTP/dCTP/dUTP (M00053)
- PRPP biosynthesis, ribose-5P => PRPP (M00005)
